TCA cycle in an organism or community that the file does not name
Subsystem of SRR9205537.asm1 (Gibbons-Lab/2021_microbiome_course_data), a genome-scale metabolic model of an organism or community that the file does not name. It holds 4 reactions and 5 genes.
The model file names no subsystems; reactions are grouped by the subsystem or pathway that their identifiers have in BiGG, VMH, KEGG or MetaCyc, so a group may be only a fragment of its pathway.

reaction | equation | compartment | EC | gene rule | PMID
FRD5 | Fumarate + Menaquinol 6 -> Menaquinone 6 + Succinate | cytosol | 1.3.99.1 | - | -
2-oxoglutarate synthase (rev) | 2-Oxoglutarate + CoA + Oxidized ferredoxin -> H+ + CO2 + Reduced ferredoxin + Succinyl-CoA | cytosol | 1.2.7.3 | k141_49_261 and k141_49_262 | -
Pyruvate carboxylase | ATP + Bicarbonate + Pyruvate -> ADP + H+ + Oxaloacetate + Phosphate | cytosol | 6.4.1.1 | k141_49_39 | -
Pyruvate dehydrogenase (dihydrolipoamide dehydrogenase) reversible | Dihydrolipoamide + NAD+ -> H+ + Lipoamide + NADH | cytosol | 1.8.1.4 | k141_18_1 or k141_32_171 | -

Genes: k141_49_261, k141_49_262, k141_49_39, k141_18_1, k141_32_171